Urea cycle in Morganella morganii SC01
Subsystem of AGORA2 Morganella morganii SC01, a genome-scale metabolic model of Morganella morganii SC01, version 2.01. It holds 8 reactions and 17 genes.
Reactions are grouped by the subsystem they have in other AGORA2 strains.

reaction | equation | compartment | EC | gene rule | PMID
ACGS: N-acetylglutamate synthase | Acetyl-CoA + L-glutamate → N-acetyl-L-glutamate(2-) + CoA + H+ | cytoplasm | 2.3.1.1 | 1239989.3.3562_1.peg | -
ACODAr: Acetylornithine deacetylase, reversible | N(2)-acetyl-L-ornithine + H2O ⇌ Acetate + Ornithine | cytoplasm | 3.5.1.14, 3.5.1.16 | 1239989.3.2717_8.peg | -
CITRH: L Citrulline N5 carbamoyldihydrolase | L-citrulline + H2O + 2 H+ ⇌ CO2 + Ammonium + Ornithine | cytoplasm | - | WP_004237752.1 or C790_RS11505 | -
GLYAMDTRc: Glycine Amidinotransferase, Cytosolic | L-arginine + Glycine ⇌ guanidinoacetic acid + Ornithine | cytoplasm | 2.1.4.1 | WP_004237118.1 or C790_RS18005 | -
OCBT: ornithine carbamoyltransferase | Carbamoyl phosphate + Ornithine ⇌ L-citrulline + H+ + phosphate | cytoplasm | 2.1.3.3 | 1239989.3.1625_21.peg | -
ORNDC: Ornithine Decarboxylase | H+ + Ornithine → CO2 + Putrescine | cytoplasm | 4.1.1.17 | WP_004241845.1 or C790_RS11185 or C790_RS05005 or C790_RS16510 or WP_004239731.1 or WP_004240819.1 or C790_RS00275 or WP_004238769.1 or WP_032098584.1 | -
AGPR: N-acetyl-g-glutamyl-phosphate reductase | 2-acetamido-5-oxopentanoate + NADP+ + phosphate ⇌ N-acetyl-L-gamma-glutamyl phosphate(3-) + H+ + NADPH | cytoplasm | 1.2.1.38 | 1239989.3.2789_5.peg | -
G5SADs: L-Glutamate 5-Semialdehyde Dehydratase (Spontaneous) | L-Glutamate 5-semialdehyde → 1-Pyrroline-5-carboxylate + H2O + H+ | cytoplasm | - | - | -